One subsystem of iCW773_Jens_psilocybin (27410/group-assignment-2021-Group-13-Psilocybin-production-in-Corynebacterium-glutamicum), a genome-scale metabolic model of Corynebacterium glutamicum ATCC 13032: 10 reactions and 12 genes.
The model file names no subsystems; reactions are grouped by the subsystem or pathway that their identifiers have in BiGG, VMH, KEGG or MetaCyc, so a group may be only a fragment of its pathway.

1. phosphoribosylpyrophosphate synthetase, EC 2.7.6.1
   ATP + alpha_D_Ribose 5-phosphate → AMP + H+ + 5-Phospho-alpha_D_ribose 1_Diphosphate  (cytosol)
   Genes: cg1075

2. ATP phosphoribosyltransferase, EC 2.4.2.17
   ATP + 5-Phospho-alpha_D_ribose 1_Diphosphate → Diphosphate + 1-(5-Phosphoribosyl)-ATP  (cytosol)
   Genes: cg1698

3. phosphoribosyL_ATP pyrophosphatase, EC 3.6.1.31
   H2O + 1-(5-Phosphoribosyl)-ATP → H+ + Diphosphate + 1-(5-Phosphoribosyl)-AMP  (cytosol)
   Genes: cg1699

4. phosphoribosyL_AMP cyclohydrolase, EC 3.5.4.19
   H2O + 1-(5-Phosphoribosyl)-AMP → 1-(5-Phosphoribosyl)-5-[(5-phosphoribosylamino)methylideneamino]imidazole-4-carboxamide  (cytosol)
   Genes: cg2296

5. 1-(5-phosphoribosyl)-5-[(5-phosphoribosylamino)methylideneamino)imidazole-4-carboxamide isomerase, EC 5.3.1.16
   1-(5-Phosphoribosyl)-5-[(5-phosphoribosylamino)methylideneamino]imidazole-4-carboxamide → 5-[(5-phospho-1_Deoxyribulos-1-ylamino)methylideneamino]-1-(5-phosphoribosyl)imidazole-4-carboxamide  (cytosol)
   Genes: cg2299

6. Imidazole-glyceroL_3-phosphate synthase, EC 2.4.2.-, 4.1.3.-, 4.3.2.
   L_Glutamine + 5-[(5-phospho-1_Deoxyribulos-1-ylamino)methylideneamino]-1-(5-phosphoribosyl)imidazole-4-carboxamide → 5-Amino-1-(5-Phospho D ribosyl)imidazole-4-carboxamide + D_erythro-1-(ImidazoL_4-yl)glycerol 3-phosphate + L_Glutamate + H+  (cytosol)
   Genes: cg2297 and cg2300

7. imidazoleglyceroL_phosphate dehydratase, EC 4.2.1.19
   D_erythro-1-(ImidazoL_4-yl)glycerol 3-phosphate → H2O + 3-(ImidazoL_4-yl)-2-oxopropyl phosphate  (cytosol)
   Genes: cg2303

8. histidinoL_phosphate transaminase, EC 2.6.1.9
   L_Glutamate + 3-(ImidazoL_4-yl)-2-oxopropyl phosphate → 2-Oxoglutarate + L_Histidinol phosphate  (cytosol)
   Genes: cg0267 or cg2304

9. histidinoL_phosphatase, EC 3.1.3.15
   H2O + L_Histidinol phosphate → L_Histidinol + Phosphate  (cytosol)
   Genes: cg0910

10. histidinol dehydrogenase, EC 1.1.1.23
   H2O + L_Histidinol + 2 Nicotinamide adenine dinucleotide → 3 H+ + L_Histidine + 2 Nicotinamide adenine dinucleotide - reduced  (cytosol)
   Genes: cg2305

Genes: cg1698, cg2305, cg0910, cg0267, cg2304, cg2297, cg2300, cg2303, cg2296, cg1699, cg2299, cg1075

Subsystem: Histidine metabolism